Lactobacillus plantarum strain RI-012 (Tjmoutinho/Lactobacillus), a genome-scale metabolic model of Lactiplantibacillus plantarum: subsystems with one or two reactions
The model file names no subsystems; reactions are grouped by the subsystem or pathway that their identifiers have in BiGG, VMH, KEGG or MetaCyc, so a group may be only a fragment of its pathway.

Biosynthesis of siderophore group nonribosomal peptides
1. Isochorismate pyruvate-hydrolase (rxn02177_c), EC 3.3.2.1
   H2O + Isochorismate => Pyruvate + 2,3-Dihydroxy-2,3-dihydrobenzoate  (cytosol)
   Genes: 1590_._359_._peg_._3206

Limonene and pinene degradation
1. trans-2-Methyl-5-isopropylhexa-2,5-dienal dehydrogenase (rxn04271_c), EC 1.2.1.-
   H2O + NAD + trans-2-Methyl-5-isopropylhexa-2,5-dienal <=> NADH + 2 H+ + trans-2-Methyl-5-isopropylhexa-2,5-dienoic acid  (cytosol)
   Genes: 1590_._359_._peg_._2910
2. cis-2-Methyl-5-isopropylhexa-2,5-dienal dehydrogenase (rxn04270_c), EC 1.2.1.-
   H2O + NAD + cis-2-Methyl-5-isopropylhexa-2,5-dienal <=> NADH + 2 H+ + cis-2-Methyl-5-isopropylhexa-2,5-dienoic acid  (cytosol)
   Genes: 1590_._359_._peg_._2910

S-adenosyl-L-methionine cycle I
1. S-ribosylhomocysteine lyase (rxn05958_c), EC 4.4.1.21
   S-Ribosylhomocysteine => Homocysteine + 4-5-dihydroxy-2-3-pentanedione  (cytosol)
   Genes: 1590_._359_._peg_._914

superpathway of purines degradation in plants
1. Guanosine aminohydrolase (rxn01547_c), EC 3.5.4.15
   H2O + H+ + Guanosine <=> NH3 + Xanthosine  (cytosol)
   Genes: 1590_._359_._peg_._2925

homospermidine biosynthesis
1. Spermidine:putrescine 4-aminobutyltransferase (propane-1,3-diamine-forming) (rxn01405_c), EC 2.5.1.44, 2.5.1.45
   Putrescine + Spermidine <=> 1,3-Propanediamine + Homospermidine  (cytosol)
   Genes: 1590_._359_._peg_._344

(aminomethyl)phosphonate degradation
1. diphosphate phosphohydrolase (rxn00001_c), EC 3.6.1.1
   H2O + PPi => 2 Phosphate + H+  (cytosol)
   Genes: 1590_._359_._peg_._2221

Tropane, piperidine and pyridine alkaloid biosynthesis
1. Putrescine:putrescine 4-aminobutyltransferase (ammonia-forming) (rxn00015_c), EC 2.5.1.44
   2 Putrescine <=> NH3 + Homospermidine  (cytosol)
   Genes: 1590_._359_._peg_._344

Inositol phosphate metabolism
1. 1D-myo-Inositol 1-phosphate phosphohydrolase (rxn00881_c), EC 3.1.3.25
   H2O + Inositol 1-phosphate => Phosphate + L-Inositol  (cytosol)
   Genes: 1590_._359_._peg_._1324
2. 1D-myo-Inositol 4-phosphate phosphohydrolase (rxn00882_c), EC 3.1.3.25
   H2O + Inositol 4-phosphate => Phosphate + L-Inositol  (cytosol)
   Genes: 1590_._359_._peg_._1324

pyruvate fermentation to opines
1. N-(D-1-carboxyethyl)-beta-alanine:NAD+ oxidoreductase (beta-alanine-forming) (rxn00655_c), EC 1.5.1.26
   H2O + NAD + beta-Alanopine <=> NADH + Pyruvate + H+ + beta-Alanine  (cytosol)
   Genes: 1590_._359_._peg_._2195

L-proline biosynthesis II (from arginine)
1. L-Citrulline N5-carbamoyldihydrolase (rxn00465_c), EC 3.5.1.20
   H2O + 2 H+ + Citrulline <=> CO2 + NH3 + Ornithine  (cytosol)
   Genes: 1590_._359_._peg_._1702 or 1590_._359_._peg_._2343 or 1590_._359_._peg_._2909 or 1590_._359_._peg_._575

poly(ribitol phosphate) wall teichoic acid biosynthesis I (B. subtilis)
1. UDP-N-acetyl-D-mannosamine:N-acetyl-beta-D-glucosaminyldiphosphoundecaprenol beta-1,4-N-acetylmannosaminyltransferase (rxn03852_c), EC 2.4.1.187
   UDP-N-acetyl-D-mannosamine + Undecaprenyl diphospho N-acetyl-glucosamine <=> UDP + N-Acetyl-beta-D-mannosaminyl-1,4-N-acetyl-D- glucosaminyldiphosphoundecaprenol  (cytosol)
   Genes: 1590_._359_._peg_._2611

fructan biosynthesis
1. sucrose:sucrose 1'-beta-D-fructosyltransferase (rxn00012_c), EC 2.4.1.99
   2 Sucrose <=> D-Glucose + 1F-beta-D-Fructosylsucrose  (cytosol)
   Genes: 1590_._359_._peg_._1396 or 1590_._359_._peg_._2610 or 1590_._359_._peg_._3121

glycerol degradation I
1. glycerol transport in/out via diffusion reversible (rxn05581_c)
   Glycerol [cytosol] <=> Glycerol [extracellular]
   Genes: 1590_._359_._peg_._1765 or 1590_._359_._peg_._1943 or 1590_._359_._peg_._3024 or 1590_._359_._peg_._332 or 1590_._359_._peg_._791

citrate lyase activation
1. ATP:3'-dephospho-CoA 5-triphosphoribosyltransferase (rxn09320_c), EC 2.4.2.52, 2.7.8.25
   ATP + Dephospho-CoA <=> Adenine + 2'-(5''-triphosphoribosyl)-3'-dephospho-CoA  (cytosol)
   Genes: 1590_._359_._peg_._1555

Clavulanic acid biosynthesis
1. rxn03762 (rxn03762_c), EC 2.5.1.66
   L-Arginine + Glyceraldehyde3-phosphate <=> Phosphate + H+ + L-N2-(2-Carboxyethyl)arginine  (cytosol)
   Genes: 1590_._359_._peg_._1543 or 1590_._359_._peg_._270

Synthesis and degradation of ketone bodies
1. acetyl-CoA:acetoacetyl-CoA C-acetyltransferase (thioester-hydrolysing, carboxymethyl-forming) (rxn01454_c), EC 2.3.3.10, 4.1.3.5
   H2O + Acetyl-CoA + Acetoacetyl-CoA => CoA + H+ + HMG-CoA  (cytosol)
   Genes: 1590_._359_._peg_._1029

Arachidonic acid metabolism
1. Glutathione: 15-HPETE oxidoreductase (rxn04841_c), EC 1.11.1.9
   2 GSH + 15(S)-HPETE <=> H2O + Oxidized glutathione + 15(S)-HETE  (cytosol)
   Genes: 1590_._359_._peg_._391
2. Glutathione: 5-HPETE oxidoreductase (rxn04840_c), EC 1.11.1.9
   2 GSH + 5(S)-HPETE <=> H2O + Oxidized glutathione + 5-HETE  (cytosol)
   Genes: 1590_._359_._peg_._391

Ether lipid metabolism
1. rxn07261 (rxn07261_c), EC 2.7.8.1
   CMP + 2 H+ + Plasmenylethanolamine <=> CDPethanolamine + 1-Alkenyl-2-acylglycerol  (cytosol)
   Genes: 1590_._359_._peg_._1282
2. CDPethanolamine:1-alkyl-2-acylglycerol ethanolaminephosphotransferase (rxn07100_c), EC 2.7.8.1
   CDPethanolamine + 1-Alkyl-2-acylglycerol <=> CMP + 2 H+ + 1-Alkyl-2-acylglycerophosphoethanolamine  (cytosol)
   Genes: 1590_._359_._peg_._1282

Lipoic acid metabolism
1. ATP:lipoate adenylyltransferase (rxn07584_c), EC 2.7.7.63
   ATP + Lipoate <=> PPi + Lipoyl-AMP  (cytosol)
   Genes: 1590_._359_._peg_._1206 or 1590_._359_._peg_._1362

succinoglycan biosynthesis
1. UDP galactose:undecaprenyl-phosphate galactose phosphotransferase (rxn01119_c), EC 2.7.8.6
   UDP-galactose + Undecaprenylphosphate <=> UMP + alpha-D-Galactosyl-diphosphoundecaprenol  (cytosol)
   Genes: 1590_._359_._peg_._2130 or 1590_._359_._peg_._2131 or 1590_._359_._peg_._996

Polycyclic aromatic hydrocarbon degradation
1. rxn03921 (rxn03921_c), EC 1.2.1.-
   H2O + NAD + 1-Hydroxy-2-naphthaldehyde <=> NADH + 2 H+ + 1-Hydroxy-2-naphthoate  (cytosol)
   Genes: 1590_._359_._peg_._2910
2. 2-formylbenzoate:NAD+ oxidoreductase (rxn03915_c), EC 1.2.1.78
   H2O + NAD + o-Formylbenzoic acid <=> NADH + 2 H+ + Phthalate  (cytosol)
   Genes: 1590_._359_._peg_._2910

Chloroalkane and chloroalkene degradation
1. trans-3-Chloro-2-propene-1-ol:NAD+ oxidoreductase (rxn14054_c), EC 1.1.1.1
   NAD + trans-3-Chloro-2-propene-1-ol <=> NADH + H+ + 3-Chloroallyl aldehyde  (cytosol)
   Genes: 1590_._359_._peg_._1328 or 1590_._359_._peg_._1493 or 1590_._359_._peg_._1902 or 1590_._359_._peg_._2008 or 1590_._359_._peg_._2330
2. cis-3-Chloro-2-propene-1-ol:NAD+ oxidoreductase (rxn14089_c), EC 1.1.1.1
   NAD + cis-3-Chloro-2-propene-1-ol <=> NADH + H+ + cis-3-Chloroallyl aldehyde  (cytosol)
   Genes: 1590_._359_._peg_._1328 or 1590_._359_._peg_._1493 or 1590_._359_._peg_._1902 or 1590_._359_._peg_._2008 or 1590_._359_._peg_._2330

Flavone and flavonol biosynthesis
1. S-Adenosyl-L-methionine:5,7,4'-trihydroxyflavone 4'-O-methyltransferase (rxn02548_c), EC 2.1.1.75
   S-Adenosyl-L-methionine + Apigenin <=> S-Adenosyl-homocysteine + H+ + Acacetin  (cytosol)
   Genes: 1590_._359_._peg_._1466 or 1590_._359_._peg_._710

Butanoate metabolism
1. (R)-Acetoin racemase (rxn02115_c), EC 5.1.2.4
   ACTN <=> (S)-Acetoin  (cytosol)
   Genes: 1590_._359_._peg_._3176

rubber biosynthesis
1. Farnesyl diphosphate:Isopentenyl diphosphate farnesyl cistransferase (rxn03843_c), EC 2.5.1.-
   Isopentenyldiphosphate + Farnesyldiphosphate => PPi + H+ + trans,trans,cis-Geranylgeranyl diphosphate  (cytosol)
   Genes: 1590_._359_._peg_._1043

Nitrogen metabolism
1. nitrite:NADP+ oxidoreductase (rxn00572_c), EC 1.7.1.2, 1.7.1.3
   H2O + NADP + Nitrite <=> NADPH + H+ + Nitrate  (cytosol)
   Genes: 1590_._359_._peg_._2640

sophoraflavanone G biosynthesis
1. dimethylallyl-diphosphate:leachianone-G 2''-dimethylallyltransferase (rxn14090_c), EC 2.5.1.71
   DMAPP + Leachianone G <=> PPi + H+ + Sophoraflavanone G  (cytosol)
   Genes: 1590_._359_._peg_._6

galactitol degradation
1. galactitol-1-phosphate:NAD+ oxidoreductase (rxn03489_c), EC 1.1.1.251
   NAD + Galactitol 1-phosphate <=> NADH + L-Tagatose 6-phosphate  (cytosol)
   Genes: 1590_._359_._peg_._2508

glycerol degradation V
1. Phosphoenolpyruvate:glycerone phosphotransferase (rxn00745_c), EC 2.7.1.121
   Phosphoenolpyruvate + Glycerone <=> Pyruvate + Glycerone-phosphate  (cytosol)
   Genes: (1590_._359_._peg_._2943 or 1590_._359_._peg_._3025) or (1590_._359_._peg_._2943 or 1590_._359_._peg_._3025) or (1590_._359_._peg_._2944 or 1590_._359_._peg_._3026) or (1590_._359_._peg_._2945 or 1590_._359_._peg_._3027 or 1590_._359_._peg_._3028)

Fatty Acid Degradation
1. primary_alcohol:NAD+ oxidoreductase (rxn05871_c), EC 1.1.1.1, 1.1.1.71
   NAD + 1-Alcohol <=> NADH + H+ + RCHO  (cytosol)
   Genes: 1590_._359_._peg_._1328 or 1590_._359_._peg_._1493 or 1590_._359_._peg_._1902 or 1590_._359_._peg_._2008 or 1590_._359_._peg_._2330
2. Acetyl-CoA:acetyl-CoA C-acetyltransferase (rxn00178_c), EC 2.3.1.9
   2 Acetyl-CoA => CoA + Acetoacetyl-CoA  (cytosol)

heterolactic fermentation
1. rxn11040 (rxn11040_c), EC 1.1.1.343, 1.1.1.44
   NAD + 6-Phospho-D-gluconate <=> NADH + CO2 + D-Ribulose5-phosphate  (cytosol)
   Genes: 1590_._359_._peg_._2113 or 1590_._359_._peg_._38

ATP biosynthesis
1. F(1)-ATPase (rxn10042_c), EC 3.6.3.14, 7.1.2.2
   ADP [cytosol] + Phosphate [cytosol] + 4 H+ [extracellular] <=> H2O [cytosol] + ATP [cytosol] + 3 H+ [cytosol]
   Genes: 1590_._359_._peg_._1544 and 1590_._359_._peg_._1545 and 1590_._359_._peg_._1546 and 1590_._359_._peg_._1547

D-Alanine metabolism
1. alanine racemase (rxn00283_c), EC 5.1.1.1
   L-Alanine <=> D-Alanine  (cytosol)
   Genes: 1590_._359_._peg_._283 or 1590_._359_._peg_._53
2. D-AlanineD-Alanine ligase (ADP-forming) (rxn00851_c), EC 6.3.2.4
   ATP + 2 D-Alanine => ADP + Phosphate + H+ + Ala-Ala  (cytosol)

Caprolactam degradation
1. Cyclohexylamine:oxygen oxidoreductase (deaminating) (rxn01600_c), EC 1.4.3.12
   H2O + O2 + Cyclohexanamine <=> NH3 + H2O2 + Cyclohexanone  (cytosol)
   Genes: 1590_._359_._peg_._2081

Citrate cycle (TCA cycle)
1. (S)-malate hydro-lyase (fumarate-forming) (rxn00799_c), EC 4.2.1.2
   L-Malate <=> H2O + Fumarate  (cytosol)
   Genes: 1590_._359_._peg_._735

Lipopolysaccharide biosynthesis
1. CTP:3-deoxy-D-manno-octulosonate cytidylyltransferase (rxn02405_c), EC 2.7.7.38
   CTP + KDO => PPi + H+ + CMP-KDO  (cytosol)
   Genes: 1590_._359_._peg_._1044

superpathway of methylglyoxal degradation
1. D-lactate dehydrogenase (rxn08783_c), EC 1.1.-.-, 1.1.2.4, 1.1.5.-
   D-Lactate + Ubiquinone-8 => Pyruvate + Ubiquinol-8  (cytosol)
   Genes: 1590_._359_._peg_._1037 or 1590_._359_._peg_._828

aerobic respiration I (cytochrome c)
1. dihydronicotinamide adenine dinucleotide-coenzyme Q reductase (rxn08975_c), EC 1.6.5.2, 1.6.5.3, 1.6.5.9
   NADH + H+ + Ubiquinone-8 => NAD + Ubiquinol-8  (cytosol)
   Genes: 1590_._359_._peg_._1887

dibenzothiophene desulfurization
1. 2'-hydroxybiphenyl-2-sulfinate sulfohydrolase (rxn05060_c), EC 3.13.1.3
   H2O + 2'-Hydroxybiphenyl-2-sulfinate <=> Sulfite + 2-Biphenylol  (cytosol)
   Genes: 1590_._359_._peg_._3021 or 1590_._359_._peg_._364 or 1590_._359_._peg_._367

lactose degradation II
1. 3-Ketolactose galactohydrolase (rxn03273_c), EC 3.2.1.23
   H2O + 3-Ketolactose <=> beta-D-Glucose + 3-Keto-beta-D-galactose  (cytosol)
   Genes: 1590_._359_._peg_._1439

Carotenoid biosynthesis
1. violaxanthin-neoxanthin isomerase (epoxide-opening) (rxn04757_c), EC 5.3.99.9
   Violaxanthin <=> Neoxanthin  (cytosol)
   Genes: 1590_._359_._peg_._2585 or 1590_._359_._peg_._714
2. violaxanthin-neoxanthin isomerase (epoxide-opening) (rxn04760_c), EC 5.3.99.9
   9'-cis-Neoxanthin <=> 9-cis-Violaxanthin  (cytosol)
   Genes: 1590_._359_._peg_._2585 or 1590_._359_._peg_._714

Cyanoamino acid metabolism
1. (Z)-phenylacetaldehyde-oxime hydro-lyase (rxn07454_c), EC 4.99.1.7
   (Z)-Phenylacetaldehyde oxime <=> H2O + Benzyl cyanide  (cytosol)
   Genes: 1590_._359_._peg_._283

ophiobolin F biosynthesis
1. geranylgeranyl-diphosphate:isopentenyl-diphosphate transtransferase (rxn05287_c), EC 2.5.1.81
   Isopentenyldiphosphate + Geranylgeranyl diphosphate => PPi + H+ + pendp  (cytosol)
   Genes: (1590_._359_._peg_._2394 or 1590_._359_._peg_._753) or 1590_._359_._peg_._2393

Metabolism of xenobiotics by cytochrome P450
1. Trichloroethanol:NAD+ oxidoreductase (rxn04908_c), EC 1.1.1.1
   NADH + H+ + Chloral hydrate <=> H2O + NAD + Trichloroethanol  (cytosol)
   Genes: 1590_._359_._peg_._1328 or 1590_._359_._peg_._1493 or 1590_._359_._peg_._1902 or 1590_._359_._peg_._2008 or 1590_._359_._peg_._2330

Ascorbate and aldarate metabolism
1. rxn07493 (rxn07493_c), EC 2.7.7.-, 2.7.7.69
   Phosphate + H+ + GDP-L-galactose <=> GDP + L-Galactose 1-phosphate  (cytosol)
   Genes: 1590_._359_._peg_._2191

Glycosphingolipid biosynthesis - ganglio series
1. CMP-N-acetylneuraminate:alpha-N-acetylneuraminyl-2,3-beta-D-galactoside alpha-2,8-N-acetylneuraminyltransferase (rxn06735_c), EC 2.4.99.8
   CMP-N-acetylneuraminate + GM3 <=> CMP + H+ + GD3  (cytosol)
   Genes: 1590_._359_._peg_._3158
2. D-Galactosyl-N-acetyl-D-galactosaminyl-(N-acetylneuraminyl)-D- galactosyl-D-glucosylceramide galactohydrolase (rxn11612_c), EC 3.2.1.23
   H2O + GM1 <=> Galactose + GM2  (cytosol)
   Genes: 1590_._359_._peg_._1439

Benzoate degradation
1. 4-Carboxymuconolactone carboxy-lyase (rxn02483_c), EC 4.1.1.44
   H+ + 4-Carboxymuconolactone => CO2 + 3-oxoadipate-enol-lactone  (cytosol)
   Genes: 1590_._359_._peg_._2701 or 1590_._359_._peg_._2842
2. 4-hydroxybenzoate,NADPH:oxygen oxidoreductase (1-hydroxylating, decarboxylating) (rxn00963_c), EC 1.14.13.64
   H2O + NADP + CO2 + Quinol => NADPH + O2 + 2 H+ + 4-Hydroxybenzoate  (cytosol)

L-methionine salvage from L-homocysteine
1. S-methylmethionine homocysteine transmethylase (rxn08703_c), EC 2.1.1.10
   Homocysteine + S-Methyl-L-methionine <=> 2 L-Methionine + H+  (cytosol)
   Genes: 1590_._359_._peg_._540

Zeatin biosynthesis
1. 2-Isopentenyl-diphosphate:ATP delta2-isopentenyltransferase (rxn07841_c), EC 2.5.1.-, 2.5.1.112
   ATP + DMAPP <=> PPi + H+ + Isopentenyl-ATP  (cytosol)
   Genes: 1590_._359_._peg_._2660
2. 2-Isopentenyl-diphosphate:ADP delta2-isopentenyltransferase (rxn07842_c), EC 2.5.1.-, 2.5.1.112
   ADP + DMAPP <=> PPi + H+ + Isopentenyl-ADP  (cytosol)
   Genes: 1590_._359_._peg_._2660

L-lysine biosynthesis V
1. rxn04658 (rxn04658_c), EC 1.2.1.-
   NADPH + H+ + N2-Acetyl-L-aminoadipyl-delta-phosphate => NADP + Phosphate + N2-Acetyl-L-aminoadipate semialdehyde  (cytosol)
   Genes: 1590_._359_._peg_._2910

Sesquiterpenoid and triterpenoid biosynthesis
1. (2E,6E)-farnesyl-diphosphate lyase [(3E,6E)-alpha-farnesene-forming] (rxn14294_c), EC 4.2.3.46
   Farnesyldiphosphate <=> PPi + H+ + alpha-Farnesene  (cytosol)
   Genes: 1590_._359_._peg_._1057

Drug metabolism - other enzymes
1. 5-fluorouridine monophosphate:diphosphate phospho-alpha-D-ribosyl-transferase (rxn11759_c), EC 2.4.2.10
   PRPP + 5-FU <=> PPi + 5-Fluorouridine monophosphate  (cytosol)
   Genes: 1590_._359_._peg_._1353
2. 5'-deoxy-5-fluorocytidine aminohydrolase (rxn11749_c), EC 3.5.4.5
   H2O + H+ + 5'-Deoxy-5-fluorocytidine <=> NH3 + Doxifluridine  (cytosol)
   Genes: 1590_._359_._peg_._3155

Styrene degradation
1. AMID5 (rxn03839_c), EC 3.5.1.4
   H2O + Acrylamide => NH3 + Acrylate  (cytosol)
   Genes: 1590_._359_._peg_._1149

C5-Branched dibasic acid metabolism
1. methyloxaloacetate carboxy-lyase (2-oxobutanoate-forming) (rxn00736_c), EC 4.1.1.3
   CO2 + 2-Oxobutyrate <=> H+ + Methyloxaloacetate  (cytosol)
   Genes: 1590_._359_._peg_._1825

Tyrosine metabolism
1. 4-Hydroxyphenylpyruvate:oxygen oxidoreductase (decarboxylating) (rxn00033_c), EC 1.2.3.13
   O2 + 2 p-hydroxyphenylpyruvate <=> 2 CO2 + 2 4-Hydroxyphenylacetate  (cytosol)
   Genes: 1590_._359_._peg_._2486 or 1590_._359_._peg_._2488 or 1590_._359_._peg_._348 or 1590_._359_._peg_._846 or 1590_._359_._peg_._848
2. 3,4-Dihydroxyphenylethyleneglycol:NAD+ oxidoreductase (rxn03333_c), EC 1.1.1.1
   NAD + 3,4-Dihydroxyphenylethyleneglycol <=> NADH + H+ + 3,4-Dihydroxymandelaldehyde  (cytosol)
   Genes: 1590_._359_._peg_._1328 or 1590_._359_._peg_._1493 or 1590_._359_._peg_._1902 or 1590_._359_._peg_._2008 or 1590_._359_._peg_._2330

sedoheptulose bisphosphate bypass
1. ATP:Sedoheptulose 7-phosphate 1-phosphotransferase (rxn01343_c), EC 2.7.1.11
   ATP + Sedoheptulose7-phosphate <=> ADP + H+ + Sedoheptulose 1,7-bisphosphate  (cytosol)
   Genes: 1590_._359_._peg_._2170 or (1590_._359_._peg_._153 or 1590_._359_._peg_._514)

pentose phosphate pathway (oxidative branch) I
1. D-glucose-6-phosphate:NADP+ 1-oxidoreductase (rxn00604_c), EC 1.1.1.363, 1.1.1.49
   NADP + D-glucose-6-phosphate <=> NADPH + H+ + 6-phospho-D-glucono-1-5-lactone  (cytosol)
   Genes: 1590_._359_._peg_._1233

superpathway of pentose and pentitol degradation
1. D-Arabinonate hydro-lyase (rxn02172_c), EC 4.2.1.5
   D-Arabinonate <=> H2O + 2-Dehydro-3-deoxy-D-xylonate  (cytosol)
   Genes: 1590_._359_._peg_._2940 or 1590_._359_._peg_._3049

L-leucine degradation I
1. 4-methyl-2-oxopentanoate:NAD+ oxidoreductase (CoA-mehtylpropanoylating) (rxn01207_c), EC 1.2.1.25
   NAD + CoA + 4MOP => NADH + CO2 + Isovaleryl-CoA  (cytosol)

enterobacterial common antigen biosynthesis
1. UDP-N-acetyl-D-glucosamine:undecaprenyl-phosphate N-acetyl-D-glucosamine phosphotransferase (rxn08040_c), EC 2.7.8.33
   UDP-N-acetylglucosamine + Undecaprenylphosphate => UMP + Undecaprenyl diphospho N-acetyl-glucosamine  (cytosol)

L-isoleucine degradation I
1. (S)-3-methyl-2-oxopentanoate:NAD+ 2-oxidoreductase (CoA-methylbutanoylating) (rxn02269_c), EC 1.2.1.-, 1.2.1.25
   NAD + CoA + 3MOP => NADH + CO2 + 2-Methylbutyryl-CoA  (cytosol)

superpathway of ergosterol biosynthesis I
1. Squalene synthase (rxn04147_c), EC 2.5.1.21
   NADP + 2 PPi + H+ + Supraene => NADPH + 2 Farnesyldiphosphate  (cytosol)